One subsystem of B_wexlerae (DriesClose/Validation-PaRMMoSaHN), a genome-scale metabolic model of an organism or community that the file does not name: 14 reactions and 3 genes.

1. L-Glutamate:NAD+ oxidoreductase (deaminating), EC 1.4.1.2
   H2O + NAD + L-Glutamate ⇌ H+ + NH3 + NADH + 2-Oxoglutarate  (cytosol)
   Genes: KMAKEL_18005

2. (S)-alpha-hydroxyglutarate dehydrogenase, EC 1.1.1.399
   NAD + (S)-2-Hydroxyglutarate ⇌ H+ + NADH + 2-Oxoglutarate  (cytosol)
   Genes: KMAKEL_18105

3. rxn11732, EC 1.1.1.399
   NAD + 2-Hydroxyglutarate ⇌ H+ + NADH + 2-Oxoglutarate  (cytosol)
   Genes: KMAKEL_18105

4. KETOGLUTREDUCT-RXN, EC 1.1.1.399
   NAD + (R)-2-Hydroxyglutarate ⇌ H+ + NADH + 2-Oxoglutarate  (cytosol)
   Genes: KMAKEL_18105

5. (S)-3-Hydroxyhexadecanoyl-CoA:NAD+ oxidoreductase, EC 1.1.1.211
   NAD + (S)-3-Hydroxyhexadecanoyl-CoA ⇌ H+ + NADH + 3-Oxopalmitoyl-CoA  (cytosol)
   Genes: KMAKEL_15475

6. (S)-3-Hydroxydodecanoyl-CoA:NAD+ oxidoreductase, EC 1.1.1.211
   NAD + (S)-3-Hydroxydodecanoyl-CoA ⇌ H+ + NADH + 3-Oxododecanoyl-CoA  (cytosol)
   Genes: KMAKEL_15475

7. (S)-Hydroxydecanoyl-CoA:NAD+ oxidoreductase, EC 1.1.1.211
   NAD + (S)-Hydroxydecanoyl-CoA ⇌ H+ + NADH + 3-Oxodecanoyl-CoA  (cytosol)
   Genes: KMAKEL_15475

8. (S)-Hydroxyoctanoyl-CoA:NAD+ oxidoreductase, EC 1.1.1.211
   NAD + (S)-Hydroxyoctanoyl-CoA ⇌ H+ + NADH + 3-Oxooctanoyl-CoA  (cytosol)
   Genes: KMAKEL_15475

9. (S)-Hydroxyhexanoyl-CoA:NAD+ oxidoreductase, EC 1.1.1.211
   NAD + (S)-Hydroxyhexanoyl-CoA ⇌ H+ + NADH + 3-Oxohexanoyl-CoA  (cytosol)
   Genes: KMAKEL_15475

10. (3S)-3-Hydroxyacyl-CoA:NAD+ oxidoreductase, EC 1.1.1.211
   NAD + (S)-3-Hydroxyacyl-CoA ⇌ H+ + NADH + 3-Oxoacyl-CoA  (cytosol)
   Genes: KMAKEL_15475

11. (S)-3-Hydroxytetradecanoyl-CoA:NAD+ oxidoreductase, EC 1.1.1.211
   H+ + NADH + 3-Oxotetradecanoyl-CoA → NAD + (S)-3-Hydroxytetradecanoyl-CoA  (cytosol)
   Genes: KMAKEL_15475

12. rxn07680, EC 1.1.1.211
   NAD + 3-Hydroxy-OPC8-CoA ⇌ H+ + NADH + 3-Oxo-OPC8-CoA  (cytosol)
   Genes: KMAKEL_15475

13. rxn07684, EC 1.1.1.211
   NAD + 3-Hydroxy-OPC6-CoA ⇌ H+ + NADH + 3-Oxo-OPC6-CoA  (cytosol)
   Genes: KMAKEL_15475

14. rxn07688, EC 1.1.1.211
   NAD + 3-Hydroxy-OPC4-CoA ⇌ H+ + NADH + 3-Oxo-OPC4-CoA  (cytosol)
   Genes: KMAKEL_15475

Genes: KMAKEL_18005, KMAKEL_15475, KMAKEL_18105

Subsystem: L-glutamate degradation V (via hydroxyglutarate)